765963.4 (emmamglass/PATHGENN): Starch and sucrose metabolism
Organism: Helicobacter pylori PeCan4
4 reactions and 3 genes.
The model file names no subsystems; reactions are grouped by the subsystem or pathway that their identifiers have in BiGG, VMH, KEGG or MetaCyc, so a group may be only a fragment of its pathway.
Gene identifiers with a prefix, such as elp:P12B_c3817, appear to be sequence matches in KEGG and can belong to other species.

1. Maltose-6'-phosphate 6-phosphoglucohydrolase, EC 3.2.1.122
   maltose-6-phosphate + H2O ⇌ ALPHA-D-GLUCOSE + 6-O-phosphonato-alpha-D-glucopyranose  (cytosol)
   Genes: elp:P12B_c3817

2. Alpha,Alpha-Trehalose-6-Phosphate Phosphoglucohydrolase, EC 3.2.1.122
   Trehalose 6-phosphate + H2O ⇌ ALPHA-D-GLUCOSE + 6-O-phosphonato-alpha-D-glucopyranose  (cytosol)
   Genes: elp:P12B_c3817

3. beta-D-Glucose 1-phosphate 1,6-phosphomutase, EC 5.4.2.6
   beta-D-Glucose 1-phosphate ⇌ beta-D-Glucose 6-phosphate  (cytosol)
   Genes: dds:Ddes_2045

4. UDP glucuronic epimerase, EC 5.1.3.6
   UDPglucuronate ⇌ UDPgalacturonate  (cytosol)
   Genes: deo:CAY53_10930

Genes: elp:P12B_c3817, dds:Ddes_2045, deo:CAY53_10930